One subsystem of 1496.3132.PATRIC.KEGGprot.bhi (csbl/cdifficile_diet_interactions), a genome-scale metabolic model of an organism or community that the file does not name: 4 reactions and 5 genes.
The model file names no subsystems; reactions are grouped by the subsystem or pathway that their identifiers have in BiGG, VMH, KEGG or MetaCyc, so a group may be only a fragment of its pathway.
The model names genes by KEGG entries, such as cdf:CD630_35620. These are probably homologs, not this organism's own genes.

reaction | equation | compartment | EC | gene rule | PMID
Glutamate Racemase | L-Glutamate ⇌ D-Glutamate | cytosol | 5.1.1.3 | cdf:CD630_35620 | -
UDP-N-acetylmuramoyl-L-alanine:D-glutamate ligase(ADP-forming) | UDP-N-acetylmuramoyl-L-alanine + ATP + D-Glutamate → UDP-N-acetylmuramoyl-L-alanyl-D-glutamate + ADP + Phosphate + H+ | cytosol | 6.3.2.9 | cdc:CD196_2494 | -
UDP-N-acetylmuramate:L-alanine ligase (ADP-forming) | ATP + L-Alanine + UDP-MurNAc → ADP + Phosphate + H+ + UDP-N-acetylmuramoyl-L-alanine | cytosol | 6.3.2.8 | cdf:CD630_35180 | -
D-Glutamine amidohydrolase | D-Glutamine + H2O → NH3 + D-Glutamate | cytosol | 3.5.1.2, 3.5.1.35, 3.5.1.38 | cdf:CD630_05580 or hht:F506_08165 | -

Subsystem: D-Glutamine and D-glutamate metabolism